Model Exported from COBRA Toolbox (FioSysBio/findtargetsweb_old), a genome-scale metabolic model of Pseudomonas aeruginosa PAO1: subsystems with one or two reactions
The model file names no subsystems; reactions are grouped by the subsystem or pathway that their identifiers have in BiGG, VMH, KEGG or MetaCyc, so a group may be only a fragment of its pathway.

Lipids
1. Acyl CoA dehydrogenase  2 methylbutnoyl CoA, EC 1.3.99.2
   2 2-Methylbutanoyl-CoA + O2 -> 2 Trans-2-Methylbut-2-enoyl-CoA + 2 H2O  (cytoplasm)
   Genes: PA5020

Purine metabolism (De novo)
1. Phosphoribosylaminoimidazole carboxylase  ATP dependent
   5-amino-1-(5-phospho-D-ribosyl)imidazole + ATP C10H12N5O13P3 + CO2 + H2O -> 5-amino-1-(5-phospho-D-ribosyl)imidazole-4-carboxylate + ADP C10H12N5O10P2 + 2 H+ + Phosphate  (cytoplasm)
   Genes: purK

Fructose and mannose metabolism
1. ALGD_f
   GDP D mannose C16H23N5O16P2 + H2O + 2 NAD+ -> GDP D mannuronate + 3 H+ + 2 NADH  (cytoplasm)
   Genes: algD
2. ALGD_b
   GDP D mannuronate + 3 H+ + 2 NADH -> GDP D mannose C16H23N5O16P2 + H2O + 2 NAD+  (cytoplasm)
   Genes: algD

Purine catabolism
1. ALLTAH
   Allantoate + H2O -> (-)-Ureidoglycolate + Urea CH4N2O  (cytoplasm)
   Genes: alc

Peptidoglycan biosynthesis
1. N-acetylmuramoyl-L-alanine amidase, EC 3.5.1.28
   N-Acetyl-D-muramoyl-L-alanine + H2O -> N-Acetyl-D-muramoate + L-Alanine  (cytoplasm)
   Genes: amiB

Other function
1. Beta lactamase, EC 3.5.2.6
   H2O + Penicillin C9H11N2O4S -> H+ + Penicilloic acid C9H12N2O5S  (cytoplasm)
   Genes: ampC
2. Beta lactamase, EC 3.5.2.6
   H+ + Penicilloic acid C9H12N2O5S -> H2O + Penicillin C9H11N2O4S  (cytoplasm)
   Genes: ampC

Fatty acid biosynthesis
1. Biotin carboxylase, EC 6.3.4.14, 6.4.1.1
   ATP C10H12N5O13P3 + btn_cbxl + Bicarbonate -> ADP C10H12N5O10P2 + btn_co2 + H+ + Phosphate  (cytoplasm)
   Genes: accC

Pantothenate and CoA biosynthesis
1. Biotin synthase, EC 2.8.1.6
   Dethiobiotin + 2 Sulfur -> Biotin + H+ + Hydrogen sulfide  (cytoplasm)
   Genes: bioB
2. Biotin synthase, EC 2.8.1.6
   Biotin + H+ + Hydrogen sulfide -> Dethiobiotin + 2 Sulfur  (cytoplasm)
   Genes: bioB

Cell Wall/Membrane/Envelope Metabolism
1. Diacylglycerol kinase
   12dgr + ATP C10H12N5O13P3 -> 12dag3p + ADP C10H12N5O10P2 + H+  (cytoplasm)
   Genes: dgkA

Folate biosynthesis
1. Dihydroneopterin aldolase
   Dihydroneopterin -> 2 Amino 4 hydroxy 6 hydroxymethyl 7 8 dihydropteridine C7H9N5O2 + Glycolaldehyde  (cytoplasm)
   Genes: folB

Tetrahydramethanopterin Biosynthesis
1. DHPS3
   2 Amino 4 hydroxy 6 hydroxymethyl 7 8 dihydropteridine diphosphate C7H8N5O8P2 + 4-Aminobenzoate -> Dihydropteroate + Diphosphate  (cytoplasm)
   Genes: folP

Fatty acid synthesis
1. ECOAH9_f
   Trans-2-Methylbut-2-enoyl-CoA + H2O -> (S)-3-Hydroxy-2-methylbutyryl-CoA  (cytoplasm)
   Genes: PA0744
2. ECOAH9_b
   (S)-3-Hydroxy-2-methylbutyryl-CoA -> Trans-2-Methylbut-2-enoyl-CoA + H2O  (cytoplasm)
   Genes: PA0744

Methane metabolism
1. Formate dehydrogenase, EC 1.2.1.2
   Formate + NAD+ -> CO2 + NADH  (cytoplasm)
   Genes: fdnI and fdnH and fdnG

Tryptophan metabolism
1. L Tryptophanoxygen 2 3 oxidoreductase  decyclizing, EC 1.13.11.11, 1.13.11.52
   O2 + L-Tryptophan -> L Formylkynurenine C11H12N2O4 + H+  (cytoplasm)
   Genes: kynA
2. N Formyl L kynurenine amidohydrolase, EC 3.5.1.9
   L Formylkynurenine C11H12N2O4 + H2O -> Formate + H+ + kynr__L  (cytoplasm)
   Genes: kynB

Carbohydrates and related molecules
1. FORAMD, EC 3.5.1.49
   Formamide + H2O -> Formate + Ammonium  (cytoplasm)
   Genes: amiE
2. Glyoxalate carboligase, EC 4.1.1.47
   2 Glyoxylate + H+ -> 2 Hydroxy 3 oxopropanoate C3H3O4 + CO2  (cytoplasm)
   Genes: gcl

Galactose metabolism
1. GALU_f
   D-Glucose 1-phosphate + H+ + UTP C9H11N2O15P3 -> Diphosphate + UDPglucose  (cytoplasm)
   Genes: galU
2. GALU_b
   Diphosphate + UDPglucose -> D-Glucose 1-phosphate + H+ + UTP C9H11N2O15P3  (cytoplasm)
   Genes: galU

GlycolysisGluconeogenesis
1. Glucokinase, EC 2.7.1.2
   ATP C10H12N5O13P3 + D-Glucose -> ADP C10H12N5O10P2 + g6p__B + H+  (cytoplasm)
   Genes: glk

Glyoxylate Metabolism
1. Glycerate kinase, EC 2.7.1.31
   ATP C10H12N5O13P3 + (R)-Glycerate -> 3-Phospho-D-glycerate + ADP C10H12N5O10P2 + H+  (cytoplasm)
   Genes: PA1052

Glycine, serine, alanine, and threonine metabolism
1. GLYD_f
   H+ + Hydroxypyruvate + NADH -> (R)-Glycerate + NAD+  (cytoplasm)
   Genes: hprA
2. GLYD_b
   (R)-Glycerate + NAD+ -> H+ + Hydroxypyruvate + NADH  (cytoplasm)
   Genes: hprA

Glycerophospholipid metabolism
1. Glycerophosphodiester phosphodiesterase (Glycerophosphocholine), EC 3.1.4.2, 3.1.4.46
   Sn-Glycero-3-phosphocholine + H2O -> Choline C5H14NO + Glycerol 3-phosphate + H+  (cytoplasm)
   Genes: glpQ
2. Glycerophosphodiester phosphodiesterase (Glycerophosphoethanolamine), EC 3.1.4.2, 3.1.4.46
   Sn-Glycero-3-phosphoethanolamine + H2O -> Ethanolamine + Glycerol 3-phosphate + H+  (cytoplasm)
   Genes: glpQ

Glutathione metabolism
1. GTHRD_f
   2 Reduced glutathione + NADP+ -> Oxidized glutathione + H+ + NADPH  (cytoplasm)
   Genes: gor
2. GTHRD_b
   Oxidized glutathione + H+ + NADPH -> 2 Reduced glutathione + NADP+  (cytoplasm)
   Genes: gor

Butanoate metabolism
1. HCO3 equilibration reaction, EC 4.2.1.1
   CO2 + H2O -> H+ + Bicarbonate  (cytoplasm)
   Genes: cynT
2. HCO3 equilibration reaction, EC 4.2.1.1
   H+ + Bicarbonate -> CO2 + H2O  (cytoplasm)
   Genes: cynT

Terpenoid backbone biosynthesis
1. Hydroxymethylglutaryl-CoA lyase, EC 4.1.3.4
   Hydroxymethylglutaryl CoA C27H39N7O20P3S -> Acetoacetate + Acetyl-CoA  (cytoplasm)
   Genes: liuE

Ubiquinone and other terpenoid-quinone biosynthesis
1. ICHORSi
   Chorismate -> Isochorismate  (cytoplasm)
   Genes: pchA

Transport, Vacuolar
1. L lysine transport in via proton antiport  vacuolar
   H+ [extracellular] + L-Lysine [extracellular] -> H+ [cytoplasm] + L-Lysine [cytoplasm]
   Genes: PA1194
2. L lysine transport in via proton antiport  vacuolar
   H+ [cytoplasm] + L-Lysine [cytoplasm] -> H+ [extracellular] + L-Lysine [extracellular]
   Genes: PA1194

Amino Acid Metabolism
1. Ornithine transacetylase, EC 2.3.1.35
   N2-Acetyl-L-ornithine + L-Glutamate -> N-Acetyl-L-glutamate + L Ornithine C5H13N2O2  (cytoplasm)
   Genes: argJ
2. Ornithine transacetylase, EC 2.3.1.35
   N-Acetyl-L-glutamate + L Ornithine C5H13N2O2 -> N2-Acetyl-L-ornithine + L-Glutamate  (cytoplasm)
   Genes: argJ

TCA cycle
1. Pyruvate carboxylase, EC 6.4.1.1
   ATP C10H12N5O13P3 + Bicarbonate + Pyruvate -> ADP C10H12N5O10P2 + H+ + Oxaloacetate + Phosphate  (cytoplasm)
   Genes: PA1400

Cofactor biosynthesis: Vitamin B12
1. Precorrin-8X methylmutase, EC 5.4.99.61
   H+ + Precorrin 8 -> Hydrogenobyrinate  (cytoplasm)
   Genes: cobH

Benzoate degradation
1. PCAB_f
   3cmuc + H+ -> 2c25dho  (cytoplasm)
   Genes: pcaB
2. PCAB_b
   2c25dho -> 3cmuc + H+  (cytoplasm)
   Genes: pcaB

Propanoate metabolism
1. Propionyl-CoA carboxylase, EC 6.4.1.3
   ATP C10H12N5O13P3 + Bicarbonate + Propanoyl-CoA -> ADP C10H12N5O10P2 + H+ + (S)-Methylmalonyl-CoA + Phosphate  (cytoplasm)
   Genes: liuD

Phenylalanine, tyrosine and tryptophan biosynthesis
1. Phosphoribosylanthranilate isomerase, EC 5.3.1.24
   N-(5-Phospho-D-ribosyl)anthranilate -> 1-(2-Carboxyphenylamino)-1-deoxy-D-ribulose 5-phosphate  (cytoplasm)
   Genes: trpF
2. Phosphoribosylanthranilate isomerase, EC 5.3.1.24
   1-(2-Carboxyphenylamino)-1-deoxy-D-ribulose 5-phosphate -> N-(5-Phospho-D-ribosyl)anthranilate  (cytoplasm)
   Genes: trpF

Purine synthesis
1. PRASCS_f
   5-amino-1-(5-phospho-D-ribosyl)imidazole-4-carboxylate + L-Aspartate + ATP C10H12N5O13P3 -> (S)-2-[5-Amino-1-(5-phospho-D-ribosyl)imidazole-4-carboxamido]succinate + ADP C10H12N5O10P2 + H+ + Phosphate  (cytoplasm)
   Genes: purC
2. PRASCS_b
   (S)-2-[5-Amino-1-(5-phospho-D-ribosyl)imidazole-4-carboxamido]succinate + ADP C10H12N5O10P2 + H+ + Phosphate -> 5-amino-1-(5-phospho-D-ribosyl)imidazole-4-carboxylate + L-Aspartate + ATP C10H12N5O13P3  (cytoplasm)
   Genes: purC

Tetrahydrobiopterin
1. 6-pyruvoyltetrahydropterin synthase, EC 4.2.3.12
   2-Amino-4-hydroxy-6-(erythro-1,2,3-trihydroxypropyl)dihydropteridine triphosphate -> 6-Pyruvoyl-5,6,7,8-tetrahydropterin + Inorganic triphosphate  (cytoplasm)
   Genes: PA2666

Pyridoxine Metabolism
1. Pyridoxal oxidase, EC 1.4.3.5
   2 H2O + Ammonium + 0.5 O2 + Pyridoxal -> H+ + 2 Hydrogen peroxide + Pyridoxamine  (cytoplasm)
   Genes: pdxH
2. Pyridoxal oxidase, EC 1.4.3.5
   H+ + 2 Hydrogen peroxide + Pyridoxamine -> 2 H2O + Ammonium + 0.5 O2 + Pyridoxal  (cytoplasm)
   Genes: pdxH

Sulfur metabolism
1. TSULST
   Hydrogen cyanide + Thiosulfate -> H+ + Sulfite + Thiocyanate  (cytoplasm)
   Genes: rhdA

Aminosugars metabolism
1. UDP N acetylglucosamine 4 epimerase, EC 5.1.3.2, 5.1.3.7
   UDP-N-acetyl-D-glucosamine -> UDP N acetyl D galactosamine C17H25N3O17P2  (cytoplasm)
   Genes: wbpM

Polyprenyl Metabolism
1. Undecaprenyl-diphosphate synthase
   All trans Decaprenyl diphosphate + Isopentenyl diphosphate -> Diphosphate + Undecaprenyl diphosphate  (cytoplasm)
   Genes: uppS

Nucleotides and nucleic acids
1. Uricase, EC 1.7.3.3
   2 H2O + O2 + Urate C5H4N4O3 -> Allantoin + CO2 + Hydrogen peroxide  (cytoplasm)
   Genes: PA2366

Nucleotide interconversion
1. URIDK3_f
   ATP C10H12N5O13P3 + DUMP C9H11N2O8P -> ADP C10H12N5O10P2 + DUDP C9H11N2O11P2  (cytoplasm)
   Genes: pyrH
2. URIDK3_b
   ADP C10H12N5O10P2 + DUDP C9H11N2O11P2 -> ATP C10H12N5O13P3 + DUMP C9H11N2O8P  (cytoplasm)
   Genes: pyrH

beta-Alanine metabolism
1. 1,3-Diaminopropane:oxygen oxidoreductase (deaminating)
   1 3 Diaminopropane C3H12N2 + H2O + O2 -> 3ampa + H+ + Hydrogen peroxide + Ammonium  (cytoplasm)

Fatty Acid Degradation
1. Acyl-CoA dehydrogenase (butanoyl-CoA), EC 1.3.1.44, 1.3.1.9, 1.3.99.2
   Trans But 2 enoyl CoA C25H36N7O17P3S + H+ + NADH -> Butanoyl-CoA + NAD+  (cytoplasm)
2. Acyl-CoA dehydrogenase (butanoyl-CoA), EC 1.3.1.44, 1.3.1.9, 1.3.99.2
   Butanoyl-CoA + NAD+ -> Trans But 2 enoyl CoA C25H36N7O17P3S + H+ + NADH  (cytoplasm)

Biomass and maintenance functions
1. ATP maintenance requirement, EC 3.6.1.15, 3.6.1.3, 3.6.1.5
   ATP C10H12N5O13P3 + H2O -> ADP C10H12N5O10P2 + H+ + Phosphate  (cytoplasm)

Peptidoglycan Metabolism
1. Peptidoglycan subunit synthesis
   Undecaprenyl-diphospho-N-acetylmuramoyl-(N-acetylglucosamine)-L-ala-D-glu-meso-2,6-diaminopimeloyl-D-ala-D-ala -> H+ + Peptidoglycan subunit of Escherichia coli + Undecaprenyl diphosphate  (cytoplasm)